# Cardiolipin Biosynthesis CL(a-13:0/a-21:0/a-13:0/i-22:0) (SMP0044645, PW045549)

Organism: Homo sapiens
Category: Disease

## Reactions
1. NADH + Dihydroxyacetone phosphate + Hydrogen Ion => NAD + Glycerol 3-phosphate; catalyst: Glycerol-3-phosphate dehydrogenase [NAD(+)], cytoplasmic (GPD1)
2. Anteisotridecanoyl-CoA + Glycerol 3-phosphate => Coenzyme A + LPA(a-13:0/0:0); catalyst: Glycerol-3-phosphate acyltransferase 1, mitochondrial (GPAM)
3. Anteisoheneicosanoyl-CoA + LPA(a-13:0/0:0) => Coenzyme A + PA(a-13:0/a-21:0); catalyst: 1-acyl-sn-glycerol-3-phosphate acyltransferase epsilon (AGPAT5)
4. Cytidine triphosphate + PA(a-13:0/a-21:0) => CDP-DG(a-13:0/a-21:0) + Pyrophosphate; catalyst: Phosphatidate cytidylyltransferase 2 (CDS2); EC 2.7.7.41
5. CDP-DG(a-13:0/a-21:0) + Glycerol 3-phosphate => Cytidine monophosphate + PGP(a-13:0/a-21:0); catalyst: CDP-diacylglycerol--glycerol-3-phosphate 3-phosphatidyltransferase, mitochondrial (PGS1); EC 2.7.8.5
6. PGP(a-13:0/a-21:0) + Water => PG(a-13:0/a-21:0) + Phosphate; catalyst: Phosphatidylglycerophosphatase and protein-tyrosine phosphatase 1 (PTPMT1)
7. PG(a-13:0/a-21:0) + CDP-DG(a-13:0/i-22:0) => CL(a-13:0/a-21:0/a-13:0/i-22:0) + Cytidine monophosphate; catalyst: Cardiolipin synthase (CRLS1)

## Linked pathways
Glycolysis via Dihydroxyacetone phosphate

## Proteins
Phosphatidate cytidylyltransferase 2 (CDS2, O95674); Cardiolipin synthase (CRLS1, Q9UJA2); CDP-diacylglycerol--glycerol-3-phosphate 3-phosphatidyltransferase, mitochondrial (PGS1, Q32NB8); Glycerol-3-phosphate acyltransferase 1, mitochondrial (GPAM, Q9HCL2); Glycerol-3-phosphate dehydrogenase [NAD(+)], cytoplasmic (GPD1, P21695); Phosphatidylglycerophosphatase and protein-tyrosine phosphatase 1 (PTPMT1, Q8WUK0); 1-acyl-sn-glycerol-3-phosphate acyltransferase epsilon (AGPAT5, Q9NUQ2)

## Metabolites
Anteisoheneicosanoyl-CoA; Anteisotridecanoyl-CoA; CDP-DG(a-13:0/a-21:0); CDP-DG(a-13:0/i-22:0); CL(a-13:0/a-21:0/a-13:0/i-22:0); Coenzyme A; Cytidine monophosphate; Cytidine triphosphate; Dihydroxyacetone phosphate; Glycerol 3-phosphate; Hydrogen Ion; LPA(a-13:0/0:0); NAD; NADH; PA(a-13:0/a-21:0); PG(a-13:0/a-21:0); PGP(a-13:0/a-21:0); Phosphate; Pyrophosphate; Water

## Description
Cardiolipin (CL) is an important component of the inner mitochondrial membrane where it constitutes about 20% of the total lipid composition. It is essential for the optimal function of numerous enzymes that are involved in mitochondrial energy metabolism. (Wikipedia) Cardiolipin biosynthesis occurs mainly in the mitochondria, but there also exists an alternative synthesis route for CDP-diacylglycerol that takes place in the endoplasmic reticulum. This second route may supplement this pathway. All membrane-localized enzymes are coloured dark green in the image. First, dihydroxyacetone phosphate (or glycerone phosphate) from glycolysis is used by the cytosolic enzyme glycerol-3-phosphate dehydrogenase [NAD(+)] to synthesize sn-glycerol 3-phosphate. Second, the mitochondrial outer membrane enzyme glycerol-3-phosphate acyltransferase esterifies an acyl-group to the sn-1 position of sn-glycerol 3-phosphate to form 1-acyl-sn-glycerol 3-phosphate (lysophosphatidic acid or LPA). Third, the enzyme 1-acyl-sn-glycerol-3-phosphate acyltransferase converts LPA into phosphatidic acid (PA or 1,2-diacyl-sn-glycerol 3-phosphate) by esterifying an acyl-group to the sn-2 position of the glycerol backbone. PA is then transferred to the inner mitochondrial membrane to continue cardiolipin synthesis. Fourth, magnesium-dependent phosphatidate cytidylyltransferase catalyzes the conversion of PA into CDP-diacylglycerol. Fifth, CDP-diacylglycerol--glycerol-3-phosphate 3-phosphatidyltransferase synthesizes phosphatidylglycerophosphate (PGP). Sixth, phosphatidylglycerophosphatase and protein-tyrosine phosphatase dephosphorylates PGP to form phosphatidylglycerol (PG). Last, cardiolipin synthase catalyzes the synthesis of cardiolipin by transferring a phosphatidyl group from a second CDP-diacylglycerol to PG. It requires a divalent metal cation cofactor. Newly synthesized cardiolipins undergo remodeling, a process carried out by the enzyme tafazzin. A mutated tafazzin gene disrupts this post-synthetic remodeling and causes Barth syndrome (BTHS), an X-linked human disease (PMID: 16973164). BTHS patients seem to lack acyl specificity and consequently, many potential cardiolipin species can exist (PMID: 16226238).

## References
PMID 16678169, PMID 21173190, PMID 22409430, PMID 18238778, PMID 16460752, PMID 24549054, PMID 7772607, PMID 14702039, PMID 17974005